BiGGr 1045010_61: Cofactor and Prosthetic Group Metabolism
Organism: Escherichia coli O157 (genome 1045010.61)
5 reactions and 7 genes.
The model file names no subsystems; reactions are grouped by the subsystem or pathway that their identifiers have in BiGG, VMH, KEGG or MetaCyc, so a group may be only a fragment of its pathway.

1. riboflavin synthase
   5-amino-6-(D-ribitylamino)uracil + (2S)-2-hydroxy-3-oxobutyl phosphate(2-) → 6,7-dimethyl-8-(1-D-ribityl)lumazine + 2 H2O + phosphate  (cytosol)
   Genes: LCJNCHEO_00911
   Rhea 26152

2. pyridoxal kinase
   ATP(4-) + pyridoxal → ADP(3-) + hydron + pyridoxal 5'-phosphate(2-)  (cytosol)
   Genes: LCJNCHEO_03480 or LCJNCHEO_04448
   Rhea 10224

3. superoxide dismutase
   2 hydron + 2 superoxide → hydrogen peroxide + dioxygen  (cytosol)
   Genes: LCJNCHEO_01877 or LCJNCHEO_04428
   Rhea 20696

4. hydroxyethylthiazole kinase
   5-(2-hydroxyethyl)-4-methylthiazole + ATP(4-) → 4-methyl-5-(2-phosphonatooxyethyl)thiazole(2-) + ADP(3-) + hydron  (cytosol)
   Genes: LCJNCHEO_03886
   Rhea 24212

5. phosphopantothenate-cysteine ligase
   (R)-4'-phosphonatopantothenate(3-) + CTP(4-) + L-cysteine zwitterion → N-[(R)-4-phosphonatopantothenoyl]-L-cysteinate(3-) + cytidine 5'-monophosphate(2-) + hydron + diphosphate(3-)  (cytosol)
   Genes: LCJNCHEO_02216
   Rhea 19397

Genes: LCJNCHEO_00911, LCJNCHEO_03480, LCJNCHEO_04448, LCJNCHEO_03886, LCJNCHEO_02216, LCJNCHEO_01877, LCJNCHEO_04428